bin25.mdl (vicru93/Community-scale-metabolic-modelling-in-AD): D-Alanine metabolism
Organism: an organism or community that the file does not name
3 reactions and 8 genes.
The model file names no subsystems; reactions are grouped by the subsystem or pathway that their identifiers have in BiGG, VMH, KEGG or MetaCyc, so a group may be only a fragment of its pathway.

reaction | equation | compartment | EC | gene rule | PMID
rxn00283_c0: alanine racemase | L-Alanine <=> D-Alanine | cytosol | 5.1.1.1 | (bin25_SPAdes_re-assembly_contigs.fa_assembly.RAST.CDS.1241 and bin25_SPAdes_re-assembly_contigs.fa_assembly.RAST.CDS.2371_mRNA and bin25_SPAdes_re-assembly_contigs.fa_assembly.RAST.CDS.2371 and bin25_SPAdes_re-assembly_contigs.fa_assembly.RAST.CDS.1241_mRNA) or (bin25_SPAdes_re-assembly_contigs.fa_assembly.RAST.CDS.2099 and bin25_SPAdes_re-assembly_contigs.fa_assembly.RAST.CDS.2099_mRNA) | -
rxn00851_c0: D-AlanineD-Alanine ligase (ADP-forming) | ATP + 2 D-Alanine => ADP + Phosphate + H+ + Ala-Ala | cytosol | 6.3.2.4 | bin25_SPAdes_re-assembly_contigs.fa_assembly.RAST.CDS.1885_mRNA and bin25_SPAdes_re-assembly_contigs.fa_assembly.RAST.CDS.1885 | -
rxn05469_c0: pyruvate reversible transport via proton symport | Pyruvate [extracellular space] + H+ [extracellular space] <=> Pyruvate [cytosol] + H+ [cytosol] | several | - | - | -